# DNA replication - Mycolicibacterium smegmatis INHR2
KEGG pathway msh03030
Organism: Mycolicibacterium smegmatis INHR2 (Prokaryotes > Bacteria > Actinomycetota > Mycolicibacterium)
Projected from a reference pathway through KEGG orthologs, so not all of it need apply to this organism.
Class: Genetic Information Processing > Replication and repair

A complex network of interacting proteins and enzymes is required for DNA replication. Generally, DNA replication follows a multistep enzymatic pathway. At the DNA replication fork, a DNA helicase (DnaB or MCM complex) precedes the DNA synthetic machinery and unwinds the duplex parental DNA in cooperation with the SSB or RPA. On the leading strand, replication occurs continuously in a 5 to 3 direction, whereas on the lagging strand, DNA replication occurs discontinuously by synthesis and joining of short Okazaki fragments. In prokaryotes, the leading strand replication apparatus consists of a DNA polymerase (pol III core), a sliding clamp (beta), and a clamp loader (gamma delta complex). The DNA primase (DnaG) is needed to form RNA primers. Normally, during replication of the lagging-strand DNA template, an RNA primer is removed either by an RNase H or by the 5 to 3 exonuclease activity of DNA pol I, and the DNA ligase joins the Okazaki fragments. In eukaryotes, three DNA polymerases (alpha, delta, and epsilon) have been identified. DNA primase forms a permanent complex with DNA polymerase alpha. PCNA and RFC function as a clamp and a clamp loader. FEN 1 and RNase H1 remove the RNA from the Okazaki fragments and DNA ligase I joins the DNA.

Genes:
- LI98_31030: DNA polymerase III subunit epsilon [K02342; EC 2.7.7.7]
- LI98_15810: DNA polymerase III subunit alpha [K02337; EC 2.7.7.7]
- LI98_31080: DNA polymerase III subunit gamma/tau [K02343; EC 2.7.7.7]
- LI98_30440: DNA polymerase III subunit delta' [K02341; EC 2.7.7.7]
- LI98_22635: hypothetical protein [K02340; EC 2.7.7.7]
- LI98_00005: DNA polymerase III subunit beta [K02338; EC 2.7.7.7]
- LI98_22835: helicase DnaB [K02314; EC 5.6.2.3]
- LI98_34065: DNA helicase [K02314; EC 5.6.2.3]
- LI98_22185: DNA primase [K02316; EC 2.7.7.101]
- LI98_23255: single-stranded DNA-binding protein [K03111]
- LI98_34085: single-stranded DNA-binding protein [K03111]
- LI98_27505: ribonuclease H [K03469; EC 3.1.26.4]
- LI98_21350: acid phosphatase [K22316; EC 3.1.26.4, 3.1.3.73]
- LI98_12150: ribonuclease HII [K03470; EC 3.1.26.4]
- LI98_19080: DNA polymerase I [K02335; EC 2.7.7.7]
- LI98_11750: NAD-dependent DNA ligase LigA [K01972; EC 6.5.1.2]
